SRR9222212.asm1 (Gibbons-Lab/2021_microbiome_course_data): Fructose and mannose metabolism
Organism: an organism or community that the file does not name
8 reactions and 9 genes.
The model file names no subsystems; reactions are grouped by the subsystem or pathway that their identifiers have in BiGG, VMH, KEGG or MetaCyc, so a group may be only a fragment of its pathway.

1. A6PAG
   ATP + D-Galactose => ADP + D-Galactose 6-phosphate + H+  (cytosol)
   Genes: k141_55_130

2. A6PAG2
   ATP + Beta D-Galactose => ADP + D-Galactose 6-phosphate + H+  (cytosol)
   Genes: k141_55_130

3. CD6P
   CTP + D-Fructose 6-phosphate => CDP + D-Fructose 1,6-bisphosphate + H+  (cytosol)
   Genes: k141_36_25 or k141_55_125

4. D Fructose 1 phosphate D glyceraldehyde 3 phosphate lyase (FBA2), EC 4.1.2.13
   D-Fructose 1-phosphate <=> Dihydroxyacetone phosphate + D-Glyceraldehyde  (cytosol)
   Genes: k141_19_15 or k141_243_2
   Rhea 30851, 30852; KEGG R02568; MetaNetX MNXR99460

5. ID6P
   D-Fructose 6-phosphate + ITP => D-Fructose 1,6-bisphosphate + H+ + IDP  (cytosol)
   Genes: k141_36_25 or k141_55_125

6. Mannose 1 phosphate guanylyltransferase (MAN1PT), EC 2.7.7.13
   GTP + H+ + D-Mannose 1-phosphate => GDP-D-mannose + Diphosphate  (cytosol)
   Genes: k141_118_19 or k141_42_69
   Rhea 15229, 15230; KEGG R00885; MetaNetX MNXR101375

7. D sorbitol dehydrogenase  D fructose producing (SBTD_D2), EC 1.1.1.14, 1.1.1.15
   NAD+ + D-Sorbitol => D-Fructose + H+ + NADH  (cytosol)
   Genes: k141_187_55 or k141_257_27
   Rhea 33031, 33032; KEGG R00875; MetaNetX MNXR104283

8. UTP:D-fructose-6-phosphate 1-phosphotransferase EC:2.7.1.11 (r0191)
   D-Fructose 6-phosphate + UTP => D-Fructose 1,6-bisphosphate + H+ + UDP  (cytosol)
   Genes: k141_36_25 or k141_55_125
   MetaNetX MNXR105312

Genes: k141_55_130, k141_36_25, k141_55_125, k141_19_15, k141_243_2, k141_118_19, k141_42_69, k141_187_55, k141_257_27